iSB1139_COBRA (jccvila/Estrelaetal2021_FunctionalAttractors): Glycolysis
Organism: an organism or community that the file does not name
25 reactions and 29 genes.

- alpha-D-glucose <=> beta-D-glucose in the cytoplasm. putative aldose 1-epimerase__putative aldose 1-epimerase (EC 5.1.3.3), encoded by (1_PFLU2375) or (1_PFLU6051).
- ATP + beta-D-glucose => ADP + beta-D-glucose-6-phosphate in the cytoplasm. glucokinase (EC 2.7.1.2), encoded by 1_PFLU4963.
- alpha-D-glucose 6-phosphate <=> beta-D-glucose-6-phosphate in the cytoplasm. Spontaneous: Glucose 6-phosphate isomerization (EC 5.1.3.15), no gene assigned.
- beta-D-glucose-6-phosphate + NADP+ => D-glucono-delta-lactone-6-phosphate + H+ + NADPH in the cytoplasm. glucose-6-phosphate 1-dehydrogenase__glucose 6-phosphate dehydrogenase (EC 1.1.1.49), encoded by (1_PFLU2692) or (1_PFLU4838).
- D-glucono-delta-lactone-6-phosphate + H2O => 6-phospho-D-gluconate in the cytoplasm. putative 6-phosphogluconolactonase (EC 3.1.1.31), encoded by 1_PFLU4837.
- 6-phospho-D-gluconate => 2-keto-3-deoxy-6-phospho-gluconate + H2O in the cytoplasm. phosphogluconate dehydratase (EC 4.2.1.12), encoded by 1_PFLU4964.
- 2-keto-3-deoxy-6-phospho-gluconate => D-glyceraldehyde-3-phosphate + pyruvate in the cytoplasm. KHG/KDPG aldolase (EC 4.1.2.14), encoded by 1_PFLU4836.
- ATP + H2O + pyruvate => AMP + phosphate + phosphoenolpyruvate in the cytoplasm. putative phosphoenolpyruvate synthase (EC 2.7.9.2), encoded by 1_PFLU4620.
- CO2 + H2O + phosphoenolpyruvate => oxaloacetate + phosphate in the cytoplasm. phosphoenolpyruvate carboxylase (EC 4.1.1.31), encoded by 1_PFLU1239.
- oxaloacetate => CO2 + pyruvate in the cytoplasm. oxaloacetate decarboxylase alpha chain (EC 4.1.1.3), encoded by 1_PFLU6070.
- fructose-1,6-bisphosphate <=> D-glyceraldehyde-3-phosphate + dihydroxy-acetone-phosphate in the cytoplasm. fructose-bisphosphate aldolase (EC 4.1.2.13), encoded by 1_PFLU5701.
- beta-D-glucose-6-phosphate <=> fructose-6-phosphate in the cytoplasm. glucose-6-phosphate isomerase (EC 5.3.1.9), encoded by 1_PFLU5243.
- beta-D-glucose <=> D-fructose in the cytoplasm. xylose isomerase (EC 5.3.1.5), encoded by 1_PFLU2301.
- ATP + D-fructose => ADP + fructose-6-phosphate in the cytoplasm. fructokinase (EC 2.7.1.4), encoded by 1_PFLU2739.
- alpha-D-glucose 1-phosphate + UTP => diphosphate + UDP-D-glucose in the cytoplasm. UTP--glucose-1-phosphate uridylyltransferase (EC 2.7.7.9), encoded by 1_PFLU2985.
- alpha-D-glucose 1-phosphate <=> alpha-D-glucose 6-phosphate in the cytoplasm. phosphoglucomutase (EC 5.4.2.2), encoded by 1_PFLU3157.
- beta-D-glucose [extracellular] + ubiquinone-8 [cytoplasm] => gluconate [extracellular] + ubiquinol-8 [cytoplasm]. Gcd; membrane-bound, PQQ-dependent glucose dehydrogenase__quinoprotein glucose dehydrogenase (EC 1.1.5.2), encoded by (1_PFLU2304) or (1_PFLU1086).
- gluconate [extracellular] + NADP+ [cytoplasm] <=> 2-dehydro-D-gluconate [extracellular] + H+ [cytoplasm] + NADPH [cytoplasm]. 2-ketogluconate reductase (EC 1.1.1.215), encoded by 1_PFLU2712.
- fructose-1,6-bisphosphate + H2O => fructose-6-phosphate + phosphate in the cytoplasm. fructose-1,6-bisphosphatase (EC 3.1.3.11), encoded by 1_PFLU0355.
- glucono-delta-lactone + H2O <=> gluconate in the cytoplasm. putative gluconolactonase__putative gluconolactonase (EC 3.1.1.17), encoded by (1_PFLU1948) or (1_PFLU3458).
- ATP + gluconate => 6-phospho-D-gluconate + ADP in the cytoplasm. Glucokinase (EC 2.7.1.12), encoded by (1_PFLU4811) or (1_PFLU3992).
- gluconate + NADP+ <=> 2-dehydro-D-gluconate + H+ + NADPH in the cytoplasm. 2-ketogluconate reductase (EC 1.1.1.215), encoded by 1_PFLU0968.
- 2-dehydro-D-gluconate + ATP => 6-phospho-2-dehydro-D-gluconate + ADP in the cytoplasm. 2-ketogluconokinase (EC 2.7.1.13), encoded by 1_PFLU2714.
- 6-phospho-2-dehydro-D-gluconate + H+ + NADPH => 6-phospho-D-gluconate + NADP+ in the cytoplasm. 2-ketogluconate 6-P reductase (EC 1.1.1.43), encoded by 1_PFLU2713.
- malate + NADP+ => CO2 + H+ + NADPH + pyruvate in the cytoplasm. malate dehydrogenase (oxaloacetate-decarboxylating) (NADP+) (EC 1.1.1.40), encoded by 1_PFLU0405.

Genes: 1_PFLU2714, 1_PFLU4836, 1_PFLU2713, 1_PFLU4964, 1_PFLU2375, 1_PFLU6051, 1_PFLU2985, 1_PFLU3157, 1_PFLU4811, 1_PFLU3992, 1_PFLU4963, 1_PFLU2301, 1_PFLU2304, 1_PFLU1086, 1_PFLU2692, 1_PFLU4838, 1_PFLU5243, 1_PFLU2739, 1_PFLU4837, 1_PFLU0355, 1_PFLU5701, 1_PFLU0968, 1_PFLU2712, 1_PFLU1948, 1_PFLU3458, 1_PFLU0405, 1_PFLU6070, 1_PFLU1239, 1_PFLU4620